A KEGG organism pathway
Organism: Roseburia intestinalis M50/1 (Prokaryotes > Bacteria > Clostridia > Roseburia)
Derived from the reference map by orthology, which does not show that the pathway is active here.

Reactions
L-Alanine <=> D-Alanine (R00401, EC 5.1.1.1). Catalysed by alanine racemase: ROI_22520.
D-Glutamate => UDP-N-acetylmuramoyl-L-alanyl-D-glutamate. ATP + UDP-N-acetylmuramoyl-L-alanine + D-Glutamate <=> ADP + Orthophosphate + UDP-N-acetylmuramoyl-L-alanyl-D-glutamate (R02783, EC 6.3.2.9). Catalysed by UDP-N-acetylmuramoylalanine--D-glutamate ligase: ROI_26030.
LL-2,6-Diaminoheptanedioate <=> meso-2,6-Diaminoheptanedioate (R02735, EC 5.1.1.7). Catalysed by diaminopimelate epimerase: ROI_25930, ROI_19220.
meso-2,6-Diaminoheptanedioate => L-Lysine. meso-2,6-Diaminoheptanedioate <=> L-Lysine + CO2 (R00451, EC 4.1.1.20). Catalysed by diaminopimelate decarboxylase: ROI_00670.

The pathway described above: D-Amino acid metabolism - Roseburia intestinalis M50/1
KEGG pathway rim00470
Class: Metabolism > Metabolism of other amino acids
